P1_B12 (Mvgnu/glyclact): Alanine and Aspartate Metabolism
Organism: an organism or community that the file does not name
9 reactions and 17 genes.
The model file names no subsystems; reactions are grouped by the subsystem or pathway that their identifiers have in BiGG, VMH, KEGG or MetaCyc, so a group may be only a fragment of its pathway.

reaction | equation | compartment | EC | gene rule | PMID
Alanine racemase | L-Alanine <-> D-Alanine | cytosol | 5.1.1.1 | BKBDPBAP_01728 or BKBDPBAP_02844 or BKBDPBAP_02903 or BKBDPBAP_04186 | -
D-Amino acid dehydrogenase | D-Alanine + FAD + H2O -> FADH2 + Ammonium + Pyruvate | cytosol | 1.4.99.1 | BKBDPBAP_02843 | -
L-alanine transaminase | 2-Oxoglutarate + L-Alanine <-> L-Glutamate + Pyruvate | cytosol | 2.6.1.2 | BKBDPBAP_01906 or BKBDPBAP_01971 | -
Aspartate transaminase | 2-Oxoglutarate + L-Aspartate <-> L-Glutamate + Oxaloacetate | cytosol | 2.6.1.1 | BKBDPBAP_00999 or BKBDPBAP_01804 or BKBDPBAP_04185 | -
L-asparaginase | L-Asparagine + H2O -> L-Aspartate + Ammonium | periplasm | 3.5.1.1, 3.5.1.38, 3.5.5.4 | BKBDPBAP_02895 | -
L-asparaginase | L-Asparagine + H2O -> L-Aspartate + Ammonium | cytosol | 3.5.1.1, 3.5.1.38, 3.5.5.4 | BKBDPBAP_00180 or BKBDPBAP_01676 or BKBDPBAP_01916 | -
Asparagine synthase (glutamine-hydrolysing) | L-Aspartate + ATP + L-Glutamine + H2O -> AMP + L-Asparagine + L-Glutamate + H+ + Diphosphate | cytosol | 6.3.5.4 | BKBDPBAP_01481 | -
Asparagine synthetase | L-Aspartate + ATP + Ammonium -> AMP + L-Asparagine + H+ + Diphosphate | cytosol | 6.3.1.1, 6.3.5.4 | BKBDPBAP_01463 or BKBDPBAP_01481 | -
L-aspartase | L-Aspartate -> Fumarate + Ammonium | cytosol | 4.3.1.1 | BKBDPBAP_04709 | -